One subsystem of SRR9221950.asm1 (Gibbons-Lab/2021_microbiome_course_data), a genome-scale metabolic model of an organism or community that the file does not name: 7 reactions and 7 genes.
The model file names no subsystems; reactions are grouped by the subsystem or pathway that their identifiers have in BiGG, VMH, KEGG or MetaCyc, so a group may be only a fragment of its pathway.

1. Acetyl-CoA C-acyltransferase (hexanoyl-CoA) (r), EC 2.3.1.9
   Acetyl-CoA + Hexanoyl-CoA (n-C6:0CoA) <=> 3-Oxooctanoyl-CoA + Coenzyme A  (cytosol)

2. Acetyl-CoA carboxylase, EC 6.4.1.2
   Acetyl-CoA + ATP + Bicarbonate => ADP + H+ + Malonyl CoA + Phosphate  (cytosol)
   Genes: k79_143_117 or k79_143_118 or k79_143_119 or k79_144_58 or (k79_143_117 and k79_143_118) or (k79_143_117 and k79_143_119) or (k79_143_116 and k79_143_117 and k79_143_118 and k79_143_119) or (k79_143_116 and k79_143_117 and k79_143_118 and k79_143_119 and k79_144_58)

3. Malonyl-CoA-ACP transacylase, EC 2.3.1.-, 2.3.1.0, 2.3.1.39, 2.3.1.85, 2.3.1.86
   Acyl carrier protein + Malonyl CoA <=> Coenzyme A + Malonyl-[acyl-carrier protein]  (cytosol)
   Genes: k79_143_122 or k79_143_15 or (k79_143_122 and k79_143_15)

4. Acyl-CoA dehydrogenase (tetradecanoyl-CoA), EC 1.3.3.6, 1.3.8.7, 1.3.8.8, 1.3.8.9, 1.3.99.-, 1.3.99.3
   Flavin adenine dinucleotide oxidized + Tetradecanoyl-CoA (n-C14:0CoA) <=> Flavin adenine dinucleotide reduced + Trans-Tetradec-2-enoyl-CoA  (cytosol)

5. 3-cis-2-trans-enoyl-CoA isomerase, EC 5.3.3.8
   Tetradecenoyl-CoA (n-C14:1CoA) <=> Trans-Tetradec-2-enoyl-CoA  (cytosol)

6. Acyl-CoA dehydrogenase (hexadecanoyl-CoA), EC 1.3.3.6, 1.3.8.7, 1.3.8.8, 1.3.8.9, 1.3.99.-, 1.3.99.3
   Flavin adenine dinucleotide oxidized + Palmitoyl-CoA (n-C16:0CoA) <=> Flavin adenine dinucleotide reduced + Trans-Hexadec-2-enoyl-CoA  (cytosol)

7. 3-cis-2-trans-enoyl-CoA isomerase, EC 5.3.3.8
   Hexadecenoyl-CoA (n-C16:1CoA) <=> Trans-Hexadec-2-enoyl-CoA  (cytosol)

Subsystem: Membrane Lipid Metabolism